AGORA2 Leptotrichia hofstadii F0254: Squalene and cholesterol synthesis
Organism: Leptotrichia hofstadii F0254
3 reactions and 4 genes.
Reactions are grouped by the subsystem they have in other AGORA2 strains.

1. Phosphomevalonate Kinase, Cytosol (PMEVKc)
   (R)-5-phosphonatomevalonate(3-) + ATP -> (R)-5-Diphosphomevalonate + ADP  (cytoplasm)
   Genes: GCWU000323_RS05815
   MetaNetX MNXR69766

2. Diphosphomevalonate Decarboxylase, Cytosol (DPMVDc)
   (R)-5-Diphosphomevalonate + ATP -> ADP + CO2 + Isopentenyl diphosphate + phosphate  (cytoplasm)
   Genes: GCWU000323_RS09135
   MetaNetX MNXR68753

3. Isopentenyl-Diphosphate D-Isomerase (IPDDI), EC 5.3.3.2
   Isopentenyl diphosphate <-> Dimethylallyl diphosphate  (cytoplasm)
   Genes: GCWU000323_RS11970 or GCWU000323_RS05820
   Rhea 23287; KEGG R01123; MetaNetX MNXR100796